Nucleotide sugar metabolism in Pseudomonas aeruginosa PAK
Subsystem of AGORA2 Pseudomonas aeruginosa PAK, a genome-scale metabolic model of Pseudomonas aeruginosa PAK, version 2.01. It holds 3 reactions and 8 genes.
Reactions are grouped by the subsystem they have in other AGORA2 strains.

1. GTP:alpha-D-glucose-1-phosphate guanylyltransferase
   D-Glucose 1-phosphate + GTP + proton → GDP-glucose + Diphosphate  (cytoplasm)
   Genes: Y880_RS02290 or WP_003091155.1 or Y880_RS12890 or WP_003120604.1

2. Glucose-1-Phosphate Thymidylyltransferase, EC 2.7.7.24
   dTTP + D-Glucose 1-phosphate + proton → dTDP-glucose(2-) + Diphosphate  (cytoplasm)
   Genes: WP_016254014.1 or Y880_RS24405

3. DTDPglucose 4, 6-Dehydratase, EC 4.2.1.46
   dTDP-glucose(2-) → dTDP-4-dehydro-6-deoxy-alpha-D-glucose(2-) + Water  (cytoplasm)
   Genes: WP_003096179.1 or Y880_RS24395

Genes: Y880_RS02290, WP_003091155.1, Y880_RS12890, WP_003120604.1, WP_016254014.1, Y880_RS24405, WP_003096179.1, Y880_RS24395